S1SBMLmodel (Benjamin-Reyes-S/MitoCore-curation-workflow): Isoleucine degradation
Organism: Homo sapiens
8 reactions and 9 genes.

1. OIVD3m NAD+ + CoA + (S)-3-Methyl-2-oxopentanoicacid -> NADH + CO2 + (S)-2-Methylbutanoyl-CoA (OIVD3m_GPRSPLIT_1), EC 1.2.4.4, 2.3.1.168, 1.8.1.4
   NAD [mitochondrion] + CoA [mitochondrion] + (S)-3-Methyl-2-oxopentanoic acid [mitochondrion] + 0.00146199 Pseudo-metabolite of protein ENSG00000137992 [sMOMENT] + 0.00146199 Pseudo-metabolite of protein ENSG00000091140 [sMOMENT] + 0.294279 prot_pool pseudometabolite for unmeasured proteins [autoPACMEN] → NADH [mitochondrion] + CO2 [mitochondrion] + 2-Methylbutanoyl-CoA [mitochondrion]
   Genes: BCKDHA and BCKDHB and DBT and DLD

2. r0603 (S)-2-Methylbutanoyl-CoA + Q --> 2-Methylbut-2-enoyl-CoA + QH2 (r0603_GPRSPLIT_1), EC 1.3.8.1
   2-Methylbutanoyl-CoA [mitochondrion] + Ubiquinone [mitochondrion] + 0.0134192 Pseudo-metabolite of protein ENSG00000122971 [sMOMENT] + 0.594431 prot_pool pseudometabolite for unmeasured proteins [autoPACMEN] → 2-Methylbut-2-enoyl-CoA [mitochondrion] + Ubiquinol [mitochondrion]
   Genes: ACADS

3. ECOAH9m 2-Methylbut-2-enoyl-CoA + H2O --> (2S,3S)-3-Hydroxy-2-methylbutanoyl-CoA (ECOAH9m_GPRSPLIT_1), EC 4.2.1.17
   H2O [mitochondrion] + 2-Methylbut-2-enoyl-CoA [mitochondrion] + 0.00145054 Pseudo-metabolite of protein ENSG00000127884 [sMOMENT] + 0.045528 prot_pool pseudometabolite for unmeasured proteins [autoPACMEN] → (2S,3S)-3-Hydroxy-2-methylbutanoyl-CoA [mitochondrion]
   Genes: ECHS1

4. HACD9m (2S,3S)-3-Hydroxy-2-methylbutanoyl-CoA + NAD+ --> 2-Methylacetoacetyl-CoA + NADH + H+ (HACD9m_GPRSPLIT_1_TG_forward), EC 1.1.1.35
   NAD [mitochondrion] + (2S,3S)-3-Hydroxy-2-methylbutanoyl-CoA [mitochondrion] + 0.00245821 Pseudo-metabolite of protein ENSG00000138796 [sMOMENT] + 0.0843019 prot_pool pseudometabolite for unmeasured proteins [autoPACMEN] → H [mitochondrion] + NADH [mitochondrion] + 2-Methylacetoacetyl-CoA [mitochondrion]
   Genes: HADH

5. ACACT10m CoA + 2-Methylacetoacetyl-CoA --> Propanoyl-CoA + Acetyl-CoA (ACACT10m_GPRSPLIT_1), EC 2.3.1.16
   CoA [mitochondrion] + 2-Methylacetoacetyl-CoA [mitochondrion] + 0.0896057 Pseudo-metabolite of protein ENSG00000167315 [sMOMENT] + 3.75663 prot_pool pseudometabolite for unmeasured proteins [autoPACMEN] → Acetyl-CoA [mitochondrion] + Propanoyl-CoA [mitochondrion]
   Genes: ACAA2

6. HACD9m (2S,3S)-3-Hydroxy-2-methylbutanoyl-CoA + NAD+ --> 2-Methylacetoacetyl-CoA + NADH + H+ (HACD9m_GPRSPLIT_1_TG_reverse), EC 1.1.1.35
   H [mitochondrion] + NADH [mitochondrion] + 2-Methylacetoacetyl-CoA [mitochondrion] + 0.00245821 Pseudo-metabolite of protein ENSG00000138796 [sMOMENT] + 0.0843019 prot_pool pseudometabolite for unmeasured proteins [autoPACMEN] → NAD [mitochondrion] + (2S,3S)-3-Hydroxy-2-methylbutanoyl-CoA [mitochondrion]
   Genes: HADH

7. ILETAm L-Isoleucine + 2-Oxoglutarate --> (S)-3-Methyl-2-oxopentanoicacid + L-Glutamate (ILETAm_GPRSPLIT_1_TG_forward), EC 2.6.1.42
   2-Oxoglutarate [mitochondrion] + L-Isoleucine [mitochondrion] + 0.00397393 Pseudo-metabolite of protein ENSG00000105552 [sMOMENT] + 0.175997 prot_pool pseudometabolite for unmeasured proteins [autoPACMEN] → L-Glutamate [mitochondrion] + (S)-3-Methyl-2-oxopentanoic acid [mitochondrion]
   Genes: BCAT2

8. ILETAm L-Isoleucine + 2-Oxoglutarate --> (S)-3-Methyl-2-oxopentanoicacid + L-Glutamate (ILETAm_GPRSPLIT_1_TG_reverse), EC 2.6.1.42
   L-Glutamate [mitochondrion] + (S)-3-Methyl-2-oxopentanoic acid [mitochondrion] + 0.00276396 Pseudo-metabolite of protein ENSG00000105552 [sMOMENT] + 0.12241 prot_pool pseudometabolite for unmeasured proteins [autoPACMEN] → 2-Oxoglutarate [mitochondrion] + L-Isoleucine [mitochondrion]
   Genes: BCAT2

Genes: BCKDHA, BCKDHB, DBT, DLD, ACADS, ECHS1, ACAA2, BCAT2, HADH